SRR9274781.asm1 (Gibbons-Lab/2021_microbiome_course_data): Aromatic Compounds Degradation, B Ketoadipate pathway
Organism: an organism or community that the file does not name
5 reactions.
The model file names no subsystems; reactions are grouped by the subsystem or pathway that their identifiers have in BiGG, VMH, KEGG or MetaCyc, so a group may be only a fragment of its pathway.

- 4-Hydroxybenzoate + H+ + NADPH + O2 -> 3,4-Dihydroxybenzoate + H2O + NADP+ in the cytosol. 4 hydroxybenzoate NADPHoxygen oxidoreductase  3 hydroxylating (EC 1.14.13.2, 1.14.13.33), no gene assigned.
- 3,4-Dihydroxybenzoate + O2 -> Cis,cis-Butadiene-1,2,4-tricarboxylate + 2 H+ in the cytosol. Protocatechuate 3 4 dioxygenase (EC 1.13.11.3), no gene assigned.
- Cis,cis-Butadiene-1,2,4-tricarboxylate + H+ -> 4-Carboxymuconolactone in the cytosol. 3 carboxy cis cis muconate cycloisomerase (EC 5.5.1.2), no gene assigned.
- 5-Oxo-4,5-dihydrofuran-2-acetate + H2O -> 3-Oxoadipate + H+ in the cytosol. 3-oxoadipate enol-lactone hydrolase (EC 3.1.1.24), no gene assigned.
- 3-Oxoadipate + Succinyl-CoA -> 3-Oxoadipyl-CoA + Succinate in the cytosol. 3-oxoadipate CoA-transferase (EC 2.8.3.6), no gene assigned.